KBase model GCF_001281465.1: Streptomycin biosynthesis
Organism: Cupriavidus gilardii CR3
5 reactions and 5 genes.
The model file names no subsystems; reactions are grouped by the subsystem or pathway that their identifiers have in BiGG, VMH, KEGG or MetaCyc, so a group may be only a fragment of its pathway.

1. dTTP:alpha-D-glucose-1-phosphate thymidylyltransferase, EC 2.7.7.24
   Glucose-1-phosphate + TTP <=> PPi + dTDPglucose  (cytosol)
   Genes: CR3_RS02655

2. dTDPglucose 4,6-hydro-lyase, EC 4.2.1.46
   dTDPglucose => H2O + dTDP-4-oxo-6-deoxy-D-glucose  (cytosol)
   Genes: CR3_RS02645

3. dTDP-4-dehydro-6-deoxy-D-glucose 3,5-epimerase, EC 5.1.3.13
   dTDP-4-oxo-6-deoxy-D-glucose <=> dTDP-4-oxo-L-rhamnose  (cytosol)
   Genes: CR3_RS02660

4. dTDP-6-deoxy-L-mannose:NADP+ 4-oxidoreductase, EC 1.1.1.133
   NADP + dTDP-rhamnose <=> NADPH + H+ + dTDP-4-oxo-L-rhamnose  (cytosol)
   Genes: CR3_RS02650

5. 1D-myo-Inositol 3-phosphate phosphohydrolase, EC 3.1.3.25
   H2O + Inositol 3-phosphate => Phosphate + L-Inositol  (cytosol)
   Genes: CR3_RS05305